# Cardiolipin Biosynthesis CL(a-13:0/i-12:0/i-15:0/i-21:0)[rac] (SMP0375658)

Organism: Homo sapiens
Category: Metabolite Pathway / Metabolic

## Description
Cardiolipin (CL) is an important component of the inner mitochondrial membrane where it constitutes about 20% of the total lipid composition. It is essential for the optimal function of numerous enzymes that are involved in mitochondrial energy metabolism (Wikipedia). Cardiolipin biosynthesis occurs mainly in the mitochondria, but there also exists an alternative synthesis route for CDP-diacylglycerol that takes place in the endoplasmic reticulum. This second route may supplement this pathway. All membrane-localized enzymes are coloured dark green in the image. First, dihydroxyacetone phosphate (or glycerone phosphate) from glycolysis is used by the cytosolic enzyme glycerol-3-phosphate dehydrogenase [NAD(+)] to synthesize sn-glycerol 3-phosphate. Second, the mitochondrial outer membrane enzyme glycerol-3-phosphate acyltransferase esterifies an acyl-group to the sn-1 position of sn-glycerol 3-phosphate to form 1-acyl-sn-glycerol 3-phosphate (lysophosphatidic acid or LPA). Third, the enzyme 1-acyl-sn-glycerol-3-phosphate acyltransferase converts LPA into phosphatidic acid (PA or 1,2-diacyl-sn-glycerol 3-phosphate) by esterifying an acyl-group to the sn-2 position of the glycerol backbone. PA is then transferred to the inner mitochondrial membrane to continue cardiolipin synthesis. Fourth, magnesium-dependent phosphatidate cytidylyltransferase catalyzes the conversion of PA into CDP-diacylglycerol. Fifth, CDP-diacylglycerol--glycerol-3-phosphate 3-phosphatidyltransferase synthesizes phosphatidylglycerophosphate (PGP). Sixth, phosphatidylglycerophosphatase and protein-tyrosine phosphatase dephosphorylates PGP to form phosphatidylglycerol (PG). Last, cardiolipin synthase catalyzes the synthesis of cardiolipin by transferring a phosphatidyl group from a second CDP-diacylglycerol to PG. It requires a divalent metal cation cofactor.

## Reactions among these elements
1. Dihydroxyacetone phosphate + NADH => Glycerol 3-phosphate + NAD; catalyst: Glycerol-3-phosphate dehydrogenase [NAD(+)], cytoplasmic (GPD1)
2. Anteisotridecanoyl-CoA + Glycerol 3-phosphate => Coenzyme A + LysoPA(a-13:0/0:0); catalyst: Glycerol-3-phosphate acyltransferase (GPAM)
3. LysoPA(a-13:0/0:0) + Isododecanoyl-CoA => PA(a-13:0/i-12:0) + Coenzyme A; catalyst: 1-Acyl-sn-glycerol-3-phosphate acyltransferase epsilon (AGPAT5)
4. Cytidine triphosphate + PA(a-13:0/i-12:0) => Pyrophosphate + CDP-DG(a-13:0/i-12:0); catalyst: Phosphatidate cytidylyltransferase 2 (CDS2)
5. CDP-DG(a-13:0/i-12:0) + Glycerol 3-phosphate => PGP(a-13:0/i-12:0) + Cytidine monophosphate; catalyst: CDP-diacylglycerol--glycerol-3-phosphate 3-phosphatidyltransferase, mitochondrial (PGS1)

## Proteins
Glycerol-3-phosphate dehydrogenase [NAD(+)], cytoplasmic (GPD1, P21695); 1-Acyl-sn-glycerol-3-phosphate acyltransferase epsilon (AGPAT5, Q9NUQ2); Phosphatidate cytidylyltransferase 2 (CDS2, O95674); CDP-diacylglycerol--glycerol-3-phosphate 3-phosphatidyltransferase, mitochondrial (PGS1, Q32NB8); Phosphatidylglycerophosphatase and protein-tyrosine phosphatase 1 (PTPMT1, Q8WUK0); Cardiolipin synthase (CRLS1, Q9UJA2); Glycerol-3-phosphate acyltransferase

## Genes in the diagram
GPAM

## Metabolites
Anteisotridecanoyl-CoA; CDP-DG(a-13:0/i-12:0); CDP-DG(i-15:0/i-21:0); Coenzyme A; Cytidine monophosphate; Cytidine triphosphate; Dihydroxyacetone phosphate; Glycerol 3-phosphate; Hydrogen Ion; Isododecanoyl-CoA; LysoPA(a-13:0/0:0); NAD; NADH; PA(a-13:0/i-12:0); PG(16:0/16:0); PGP(a-13:0/i-12:0); Phosphate; Pyrophosphate; Water

## References
PMID 16678169, PMID 21173190, PMID 22409430, PMID 18238778, PMID 16460752, PMID 24549054, PMID 7772607, PMID 14702039, PMID 17974005